Pantothenate and CoA biosynthesis in Pelodictyon luteolum DSM 273
Subsystem of KBase model GCF_000012485.1, a genome-scale metabolic model of Pelodictyon luteolum DSM 273. It holds 11 reactions and 8 genes.
The model file names no subsystems; reactions are grouped by the subsystem or pathway that their identifiers have in BiGG, VMH, KEGG or MetaCyc, so a group may be only a fragment of its pathway.

1. CoA:apo-[acyl-carrier-protein] pantetheinephosphotransferase (rxn06023_c0), EC 2.7.8.-, 2.7.8.7
   CoA + apo-ACP ⇌ Adenosine 3-5-bisphosphate + ACP  (cytosol)
   Genes: PLUT_RS01410

2. ATP:pantothenate 4'-phosphotransferase (rxn12510_c0), EC 2.7.1.33
   ATP + PAN ⇌ ADP + H+ + 4-phosphopantothenate  (cytosol)
   Genes: PLUT_RS07295

3. (R)-4'-Phosphopantothenate:L-cysteine ligase (rxn09177_c0), EC 6.3.2.5
   CTP + L-Cysteine + 4-phosphopantothenate → PPi + CMP + 2 H+ + (R)-4'-Phosphopantothenoyl-L-cysteine  (cytosol)
   Genes: PLUT_RS09855

4. N-[(R)-4'-Phosphopantothenoyl]-L-cysteine carboxy-lyase (rxn02341_c0), EC 4.1.1.36
   H+ + (R)-4'-Phosphopantothenoyl-L-cysteine → CO2 + Phosphopantetheine  (cytosol)
   Genes: PLUT_RS09855

5. ATP:pantetheine-4'-phosphate adenylyltransferase (rxn02175_c0), EC 2.7.7.3
   ATP + Phosphopantetheine ⇌ PPi + Dephospho-CoA  (cytosol)
   Genes: PLUT_RS06205

6. ATP:dephospho-CoA 3'-phosphotransferase (rxn00100_c0), EC 2.7.1.24
   ATP + Dephospho-CoA → ADP + CoA + H+  (cytosol)
   Genes: PLUT_RS06360

7. (R)-4'-Phosphopantothenate:L-cysteine ligase (rxn12512_c0), EC 6.3.2.5, 6.3.2.51
   ATP + L-Cysteine + 4-phosphopantothenate → PPi + AMP + 2 H+ + (R)-4'-Phosphopantothenoyl-L-cysteine  (cytosol)
   Genes: PLUT_RS09855

8. (R)-Pantoate:NADP+ 2-oxidoreductase (rxn01790_c0), EC 1.1.1.169
   NADP + Pantoate ⇌ NADPH + H+ + 2-Dehydropantoate  (cytosol)
   Genes: PLUT_RS03145

9. 5,10-Methylenetetrahydrofolate:3-methyl-2-oxobutanoate hydroxymethyltransferase (rxn00912_c0), EC 2.1.2.11
   H2O + 3-Methyl-2-oxobutanoate + 5-10-Methylenetetrahydrofolate ⇌ Tetrahydrofolate + 2-Dehydropantoate  (cytosol)
   Genes: PLUT_RS06880

10. 2,3-Dihydroxy-3-methylbutanoate:NADP+ oxidoreductase (isomerizing) (rxn02186_c0), EC 1.1.1.86
   NADPH + H+ + ALCTT ⇌ NADP + 2,3-Dihydroxy-isovalerate  (cytosol)
   Genes: PLUT_RS03145

11. 2,3-Dihydroxy-3-methylbutanoate hydro-lyase (rxn00898_c0), EC 4.2.1.9
   2,3-Dihydroxy-isovalerate → H2O + 3-Methyl-2-oxobutanoate  (cytosol)
   Genes: PLUT_RS03185

Genes: PLUT_RS09855, PLUT_RS03185, PLUT_RS06360, PLUT_RS06205, PLUT_RS01410, PLUT_RS07295, PLUT_RS03145, PLUT_RS06880